Sphingolipid metabolism in Rhodotorula toruloides
Subsystem of rhtoGEM (SysBioChalmers/workshops), a genome-scale metabolic model of Rhodotorula toruloides. It holds 75 reactions and 9 genes.

1. IPS phospholipase C (r_0596), EC 3.1.4.-
   H2O + mannosylinositol phosphorylceramide A (C24) → ceramide-1 (C24) + mannose-1D-myo-inositol 1-phosphate  (endoplasmic reticulum)
   Genes: RHTO_00160
   Note: Included by getModelFromHomology

2. ceramide-1 hydroxylase (24C) (r_0259), EC 1.-.-.-
   ceramide-1 (C24) + H+ + NADPH + oxygen → ceramide-2 (C24) + H2O + NADP(+)  (endoplasmic reticulum)
   Genes: RHTO_02938
   Note: Included by getModelFromHomology

3. IPS phospholipase C (r_0597), EC 3.1.4.-
   H2O + mannosylinositol phosphorylceramide A (C26) → ceramide-1 (C26) + mannose-1D-myo-inositol 1-phosphate  (endoplasmic reticulum)
   Genes: RHTO_00160
   Note: Included by getModelFromHomology

4. ceramide-1 hydroxylase (26C) (r_0261), EC 1.-.-.-
   ceramide-1 (C26) + H+ + NADPH + oxygen → ceramide-2 (C26) + H2O + NADP(+)  (endoplasmic reticulum)
   Genes: RHTO_02938
   Note: Included by getModelFromHomology

5. IPS phospholipase C (r_0598), EC 3.1.4.-
   H2O + mannosylinositol phosphorylceramide B' (C24) → ceramide-2' (C24) + mannose-1D-myo-inositol 1-phosphate  (endoplasmic reticulum)
   Genes: RHTO_00160
   Note: Included by getModelFromHomology

6. IPS phospholipase C (r_0599), EC 3.1.4.-
   H2O + mannosylinositol phosphorylceramide B' (C26) → ceramide-2' (C26) + mannose-1D-myo-inositol 1-phosphate  (endoplasmic reticulum)
   Genes: RHTO_00160
   Note: Included by getModelFromHomology

7. IPS phospholipase C (r_0600), EC 3.1.4.-
   H2O + mannosylinositol phosphorylceramide B (C24) → ceramide-2 (C24) + mannose-1D-myo-inositol 1-phosphate  (endoplasmic reticulum)
   Genes: RHTO_00160
   Note: Included by getModelFromHomology

8. IPS phospholipase C (r_0601), EC 3.1.4.-
   H2O + mannosylinositol phosphorylceramide B (C26) → ceramide-2 (C26) + mannose-1D-myo-inositol 1-phosphate  (endoplasmic reticulum)
   Genes: RHTO_00160
   Note: Included by getModelFromHomology

9. IPS phospholipase C (r_0602), EC 3.1.4.-
   H2O + mannosylinositol phosphorylceramide C (C24) → ceramide-3 (C24) + mannose-1D-myo-inositol 1-phosphate  (endoplasmic reticulum)
   Genes: RHTO_00160
   Note: Included by getModelFromHomology

10. IPS phospholipase C (r_0603), EC 3.1.4.-
   H2O + mannosylinositol phosphorylceramide C (C26) → ceramide-3 (C26) + mannose-1D-myo-inositol 1-phosphate  (endoplasmic reticulum)
   Genes: RHTO_00160
   Note: Included by getModelFromHomology

11. IPS phospholipase C (r_0604), EC 3.1.4.-
   H2O + mannosylinositol phosphorylceramide D (C24) → ceramide-4 (C24) + mannose-1D-myo-inositol 1-phosphate  (endoplasmic reticulum)
   Genes: RHTO_00160
   Note: Included by getModelFromHomology

12. IPS phospholipase C (r_0605), EC 3.1.4.-
   H2O + mannosylinositol phosphorylceramide D (C26) → ceramide-4 (C26) + mannose-1D-myo-inositol 1-phosphate  (endoplasmic reticulum)
   Genes: RHTO_00160
   Note: Included by getModelFromHomology

13. IPS phospholipase C (r_0606), EC 3.1.4.-
   H2O + inositol phosphomannosylinositol phosphoceramide A (C24) → ceramide-1 (C24) + mannose-(1D-myo-inositol 1-phosphate)2  (endoplasmic reticulum)
   Genes: RHTO_00160
   Note: Included by getModelFromHomology

14. IPS phospholipase C (r_0607), EC 3.1.4.-
   H2O + inositol phosphomannosylinositol phosphoceramide A (C26) → ceramide-1 (C26) + mannose-(1D-myo-inositol 1-phosphate)2  (endoplasmic reticulum)
   Genes: RHTO_00160
   Note: Included by getModelFromHomology

15. IPS phospholipase C (r_0608), EC 3.1.4.-
   H2O + inositol phosphomannosylinositol phosphoceramide B' (C24) → ceramide-2' (C24) + mannose-(1D-myo-inositol 1-phosphate)2  (endoplasmic reticulum)
   Genes: RHTO_00160
   Note: Included by getModelFromHomology

16. IPS phospholipase C (r_0609), EC 3.1.4.-
   H2O + inositol phosphomannosylinositol phosphoceramide B' (C26) → ceramide-2' (C26) + mannose-(1D-myo-inositol 1-phosphate)2  (endoplasmic reticulum)
   Genes: RHTO_00160
   Note: Included by getModelFromHomology

17. IPS phospholipase C (r_0610), EC 3.1.4.-
   H2O + inositol phosphomannosylinositol phosphoceramide B (C24) → ceramide-2 (C24) + mannose-(1D-myo-inositol 1-phosphate)2  (endoplasmic reticulum)
   Genes: RHTO_00160
   Note: Included by getModelFromHomology

18. IPS phospholipase C (r_0611), EC 3.1.4.-
   H2O + inositol phosphomannosylinositol phosphoceramide B (C26) → ceramide-2 (C26) + mannose-(1D-myo-inositol 1-phosphate)2  (endoplasmic reticulum)
   Genes: RHTO_00160
   Note: Included by getModelFromHomology

19. IPS phospholipase C (r_0612), EC 3.1.4.-
   H2O + inositol phosphomannosylinositol phosphoceramide C (C24) → ceramide-3 (C24) + mannose-(1D-myo-inositol 1-phosphate)2  (endoplasmic reticulum)
   Genes: RHTO_00160
   Note: Included by getModelFromHomology

20. IPS phospholipase C (r_0613), EC 3.1.4.-
   H2O + inositol phosphomannosylinositol phosphoceramide C (C26) → ceramide-3 (C26) + mannose-(1D-myo-inositol 1-phosphate)2  (endoplasmic reticulum)
   Genes: RHTO_00160
   Note: Included by getModelFromHomology

21. IPS phospholipase C (r_0614), EC 3.1.4.-
   H2O + inositol phosphomannosylinositol phosphoceramide D (C24) → ceramide-4 (C24) + mannose-(1D-myo-inositol 1-phosphate)2  (endoplasmic reticulum)
   Genes: RHTO_00160
   Note: Included by getModelFromHomology

22. IPS phospholipase C (r_0615), EC 3.1.4.-
   H2O + inositol phosphomannosylinositol phosphoceramide D (C26) → ceramide-4 (C26) + mannose-(1D-myo-inositol 1-phosphate)2  (endoplasmic reticulum)
   Genes: RHTO_00160
   Note: Included by getModelFromHomology

23. IPS phospholipase C (r_0616), EC 3.1.4.-
   H2O + inositol-P-ceramide A (C24) → 1D-myo-inositol 3-phosphate + ceramide-1 (C24)  (mitochondrion)
   Genes: RHTO_00160
   Note: Included by getModelFromHomology

24. IPS phospholipase C (r_0617), EC 3.1.4.-
   H2O + inositol-P-ceramide A (C26) → 1D-myo-inositol 3-phosphate + ceramide-1 (C26)  (mitochondrion)
   Genes: RHTO_00160
   Note: Included by getModelFromHomology

25. IPS phospholipase C (r_0618), EC 3.1.4.-
   H2O + inositol-P-ceramide B' (C24) → 1D-myo-inositol 3-phosphate + ceramide-2' (C24)  (mitochondrion)
   Genes: RHTO_00160
   Note: Included by getModelFromHomology

26. IPS phospholipase C (r_0619), EC 3.1.4.-
   H2O + inositol-P-ceramide B' (C26) → 1D-myo-inositol 3-phosphate + ceramide-2' (C26)  (mitochondrion)
   Genes: RHTO_00160
   Note: Included by getModelFromHomology

27. IPS phospholipase C (r_0620), EC 3.1.4.-
   H2O + inositol-P-ceramide B (C24) → 1D-myo-inositol 3-phosphate + ceramide-2 (C24)  (mitochondrion)
   Genes: RHTO_00160
   Note: Included by getModelFromHomology

28. IPS phospholipase C (r_0621), EC 3.1.4.-
   H2O + inositol-P-ceramide B (C26) → 1D-myo-inositol 3-phosphate + ceramide-2 (C26)  (mitochondrion)
   Genes: RHTO_00160
   Note: Included by getModelFromHomology

29. IPS phospholipase C (r_0622), EC 3.1.4.-
   H2O + inositol-P-ceramide C (C24) → 1D-myo-inositol 3-phosphate + ceramide-3 (C24)  (mitochondrion)
   Genes: RHTO_00160
   Note: Included by getModelFromHomology

30. IPS phospholipase C (r_0623), EC 3.1.4.-
   H2O + inositol-P-ceramide C (C26) → 1D-myo-inositol 3-phosphate + ceramide-3 (C26)  (mitochondrion)
   Genes: RHTO_00160
   Note: Included by getModelFromHomology

31. IPS phospholipase C (r_0624), EC 3.1.4.-
   H2O + inositol-P-ceramide D (C24) → 1D-myo-inositol 3-phosphate + ceramide-4 (C24)  (mitochondrion)
   Genes: RHTO_00160
   Note: Included by getModelFromHomology

32. IPS phospholipase C (r_0625), EC 3.1.4.-
   H2O + inositol-P-ceramide D (C26) → 1D-myo-inositol 3-phosphate + ceramide-4 (C26)  (mitochondrion)
   Genes: RHTO_00160
   Note: Included by getModelFromHomology

33. IPS phospholipase C (r_0626), EC 3.1.4.-
   H2O + mannosylinositol phosphorylceramide A (C24) → ceramide-1 (C24) + mannose-1D-myo-inositol 1-phosphate  (mitochondrion)
   Genes: RHTO_00160
   Note: Included by getModelFromHomology

34. IPS phospholipase C (r_0627), EC 3.1.4.-
   H2O + mannosylinositol phosphorylceramide A (C26) → ceramide-1 (C26) + mannose-1D-myo-inositol 1-phosphate  (mitochondrion)
   Genes: RHTO_00160
   Note: Included by getModelFromHomology

35. IPS phospholipase C (r_0628), EC 3.1.4.-
   H2O + mannosylinositol phosphorylceramide B' (C24) → ceramide-2' (C24) + mannose-1D-myo-inositol 1-phosphate  (mitochondrion)
   Genes: RHTO_00160
   Note: Included by getModelFromHomology

36. IPS phospholipase C (r_0629), EC 3.1.4.-
   H2O + mannosylinositol phosphorylceramide B' (C26) → ceramide-2' (C26) + mannose-1D-myo-inositol 1-phosphate  (mitochondrion)
   Genes: RHTO_00160
   Note: Included by getModelFromHomology

37. IPS phospholipase C (r_0630), EC 3.1.4.-
   H2O + mannosylinositol phosphorylceramide B (C24) → ceramide-2 (C24) + mannose-1D-myo-inositol 1-phosphate  (mitochondrion)
   Genes: RHTO_00160
   Note: Included by getModelFromHomology

38. IPS phospholipase C (r_0631), EC 3.1.4.-
   H2O + mannosylinositol phosphorylceramide B (C26) → ceramide-2 (C26) + mannose-1D-myo-inositol 1-phosphate  (mitochondrion)
   Genes: RHTO_00160
   Note: Included by getModelFromHomology

39. IPS phospholipase C (r_0632), EC 3.1.4.-
   H2O + mannosylinositol phosphorylceramide C (C24) → ceramide-3 (C24) + mannose-1D-myo-inositol 1-phosphate  (mitochondrion)
   Genes: RHTO_00160
   Note: Included by getModelFromHomology

40. IPS phospholipase C (r_0633), EC 3.1.4.-
   H2O + mannosylinositol phosphorylceramide C (C26) → ceramide-3 (C26) + mannose-1D-myo-inositol 1-phosphate  (mitochondrion)
   Genes: RHTO_00160
   Note: Included by getModelFromHomology

41. IPS phospholipase C (r_0634), EC 3.1.4.-
   H2O + mannosylinositol phosphorylceramide D (C24) → ceramide-4 (C24) + mannose-1D-myo-inositol 1-phosphate  (mitochondrion)
   Genes: RHTO_00160
   Note: Included by getModelFromHomology

42. IPS phospholipase C (r_0635), EC 3.1.4.-
   H2O + mannosylinositol phosphorylceramide D (C26) → ceramide-4 (C26) + mannose-1D-myo-inositol 1-phosphate  (mitochondrion)
   Genes: RHTO_00160
   Note: Included by getModelFromHomology

43. IPS phospholipase C (r_0636), EC 3.1.4.-
   H2O + inositol phosphomannosylinositol phosphoceramide A (C24) → ceramide-1 (C24) + mannose-(1D-myo-inositol 1-phosphate)2  (mitochondrion)
   Genes: RHTO_00160
   Note: Included by getModelFromHomology

44. IPS phospholipase C (r_0637), EC 3.1.4.-
   H2O + inositol phosphomannosylinositol phosphoceramide A (C26) → ceramide-1 (C26) + mannose-(1D-myo-inositol 1-phosphate)2  (mitochondrion)
   Genes: RHTO_00160
   Note: Included by getModelFromHomology

45. IPS phospholipase C (r_0638), EC 3.1.4.-
   H2O + inositol phosphomannosylinositol phosphoceramide B' (C24) → ceramide-2' (C24) + mannose-(1D-myo-inositol 1-phosphate)2  (mitochondrion)
   Genes: RHTO_00160
   Note: Included by getModelFromHomology

46. IPS phospholipase C (r_0639), EC 3.1.4.-
   H2O + inositol phosphomannosylinositol phosphoceramide B' (C26) → ceramide-2' (C26) + mannose-(1D-myo-inositol 1-phosphate)2  (mitochondrion)
   Genes: RHTO_00160
   Note: Included by getModelFromHomology

47. IPS phospholipase C (r_0640), EC 3.1.4.-
   H2O + inositol phosphomannosylinositol phosphoceramide B (C24) → ceramide-2 (C24) + mannose-(1D-myo-inositol 1-phosphate)2  (mitochondrion)
   Genes: RHTO_00160
   Note: Included by getModelFromHomology

48. IPS phospholipase C (r_0641), EC 3.1.4.-
   H2O + inositol phosphomannosylinositol phosphoceramide B (C26) → ceramide-2 (C26) + mannose-(1D-myo-inositol 1-phosphate)2  (mitochondrion)
   Genes: RHTO_00160
   Note: Included by getModelFromHomology

49. IPS phospholipase C (r_0642), EC 3.1.4.-
   H2O + inositol phosphomannosylinositol phosphoceramide C (C24) → ceramide-3 (C24) + mannose-(1D-myo-inositol 1-phosphate)2  (mitochondrion)
   Genes: RHTO_00160
   Note: Included by getModelFromHomology

50. IPS phospholipase C (r_0643), EC 3.1.4.-
   H2O + inositol phosphomannosylinositol phosphoceramide C (C26) → ceramide-3 (C26) + mannose-(1D-myo-inositol 1-phosphate)2  (mitochondrion)
   Genes: RHTO_00160
   Note: Included by getModelFromHomology

51. IPS phospholipase C (r_0644), EC 3.1.4.-
   H2O + inositol phosphomannosylinositol phosphoceramide D (C24) → ceramide-4 (C24) + mannose-(1D-myo-inositol 1-phosphate)2  (mitochondrion)
   Genes: RHTO_00160
   Note: Included by getModelFromHomology

52. IPS phospholipase C (r_0645), EC 3.1.4.-
   H2O + inositol phosphomannosylinositol phosphoceramide D (C26) → ceramide-4 (C26) + mannose-(1D-myo-inositol 1-phosphate)2  (mitochondrion)
   Genes: RHTO_00160
   Note: Included by getModelFromHomology

53. IPS phospholipase C (r_0646), EC 3.1.4.-
   H2O + inositol-P-ceramide A (C24) → 1D-myo-inositol 1-phosphate + ceramide-1 (C24)  (endoplasmic reticulum)
   Genes: RHTO_00160
   Note: Included by getModelFromHomology

54. IPS phospholipase C (r_0647), EC 3.1.4.-
   H2O + inositol-P-ceramide A (C26) → 1D-myo-inositol 1-phosphate + ceramide-1 (C26)  (endoplasmic reticulum)
   Genes: RHTO_00160
   Note: Included by getModelFromHomology

55. IPS phospholipase C (r_0648), EC 3.1.4.-
   H2O + inositol-P-ceramide B' (C24) → 1D-myo-inositol 1-phosphate + ceramide-2' (C24)  (endoplasmic reticulum)
   Genes: RHTO_00160
   Note: Included by getModelFromHomology

56. IPS phospholipase C (r_0649), EC 3.1.4.-
   H2O + inositol-P-ceramide B' (C26) → 1D-myo-inositol 1-phosphate + ceramide-2' (C26)  (endoplasmic reticulum)
   Genes: RHTO_00160
   Note: Included by getModelFromHomology

57. IPS phospholipase C (r_0650), EC 3.1.4.-
   H2O + inositol-P-ceramide B (C24) → 1D-myo-inositol 1-phosphate + ceramide-2 (C24)  (endoplasmic reticulum)
   Genes: RHTO_00160
   Note: Included by getModelFromHomology

58. IPS phospholipase C (r_0651), EC 3.1.4.-
   H2O + inositol-P-ceramide B (C26) → 1D-myo-inositol 1-phosphate + ceramide-2 (C26)  (endoplasmic reticulum)
   Genes: RHTO_00160
   Note: Included by getModelFromHomology

59. IPS phospholipase C (r_0652), EC 3.1.4.-
   H2O + inositol-P-ceramide C (C24) → 1D-myo-inositol 1-phosphate + ceramide-3 (C24)  (endoplasmic reticulum)
   Genes: RHTO_00160
   Note: Included by getModelFromHomology

60. IPS phospholipase C (r_0653), EC 3.1.4.-
   H2O + inositol-P-ceramide C (C26) → 1D-myo-inositol 1-phosphate + ceramide-3 (C26)  (endoplasmic reticulum)
   Genes: RHTO_00160
   Note: Included by getModelFromHomology

61. IPS phospholipase C (r_0654), EC 3.1.4.-
   H2O + inositol-P-ceramide D (C24) → 1D-myo-inositol 1-phosphate + ceramide-4 (C24)  (endoplasmic reticulum)
   Genes: RHTO_00160
   Note: Included by getModelFromHomology

62. IPS phospholipase C (r_0655), EC 3.1.4.-
   H2O + inositol-P-ceramide D (C26) → 1D-myo-inositol 1-phosphate + ceramide-4 (C26)  (endoplasmic reticulum)
   Genes: RHTO_00160
   Note: Included by getModelFromHomology

63. serine palmitotransferase (r_0993), EC 2.3.1.50
   L-serine + palmitoyl-CoA → 3-ketosphinganine + CO2 + CoA  (endoplasmic reticulum)
   Genes: RHTO_01432 and RHTO_06834
   Note: Included by getModelFromHomology

64. 3-dehydrosphinganine reductase (r_0041), EC 1.1.1.102
   3-ketosphinganine + 2 H+ + NADPH → NADP(+) + sphinganine  (endoplasmic reticulum)
   Genes: RHTO_07838
   Note: Included by getModelFromHomology

65. ceramide-1 synthase (24C) (r_0263), EC 2.3.1.24
   sphinganine + tetracosanoyl-CoA → ceramide-1 (C24) + CoA + H+  (endoplasmic reticulum)
   Genes: RHTO_01531
   Note: Identified from homology to Yarrowia lipolytica

66. ceramide-1 synthase (26C) (r_0264), EC 2.3.1.24
   hexacosanoyl-CoA + sphinganine → ceramide-1 (C26) + CoA + H+  (endoplasmic reticulum)
   Genes: RHTO_01531
   Note: Identified from homology to Yarrowia lipolytica

67. phytosphingosine synthesis (r_0922), EC 1.-.-.-
   H+ + NADPH + oxygen + sphinganine → H2O + NADP(+) + phytosphingosine  (endoplasmic reticulum)
   Genes: RHTO_02938
   Note: Included by getModelFromHomology

68. ceramide-2 synthase (24C) (r_0265), EC 2.3.1.24
   phytosphingosine + tetracosanoyl-CoA → ceramide-2 (C24) + CoA + H+  (endoplasmic reticulum)
   Genes: RHTO_01531
   Note: Identified from homology to Yarrowia lipolytica

69. ceramide-2 synthase (26C) (r_0266), EC 2.3.1.24
   hexacosanoyl-CoA + phytosphingosine → ceramide-2 (C26) + CoA + H+  (endoplasmic reticulum)
   Genes: RHTO_01531
   Note: Identified from homology to Yarrowia lipolytica

70. sphingolipid long chain base kinase (phytosphingosine) (r_1006), EC 2.7.1.91
   ATP + phytosphingosine → ADP + H+ + phytosphingosine 1-phosphate  (endoplasmic reticulum)
   Genes: RHTO_06753
   Note: Included by getModelFromHomology

71. Phytosphingosine phosphate lyase (r_0921), EC 4.1.2.27
   phytosphingosine 1-phosphate → 2-hydroxyhexadecanal + O-phosphoethanolamine  (endoplasmic reticulum)
   Genes: RHTO_06018
   Note: Included by getModelFromHomology

72. sphingoid base-phosphate phosphatase (phytosphingosine 1-phosphate) (r_1004), EC 3.1.3.-
   H2O + phytosphingosine 1-phosphate → phosphate + phytosphingosine  (endoplasmic reticulum)
   Genes: RHTO_04435
   Note: Included by getModelFromHomology

73. sphingolipid long chain base kinase (sphinganine) (r_1007), EC 2.7.1.91
   ATP + sphinganine → ADP + H+ + sphinganine 1-phosphate  (endoplasmic reticulum)
   Genes: RHTO_06753
   Note: Included by getModelFromHomology

74. sphinganine phosphate lyase (r_1003), EC 4.1.2.27
   sphinganine 1-phosphate → hexadecanal + O-phosphoethanolamine  (endoplasmic reticulum)
   Genes: RHTO_06018
   Note: Included by getModelFromHomology

75. sphingoid base-phosphate phosphatase (sphinganine 1-phosphatase) (r_1005), EC 3.1.3.-
   H2O + sphinganine 1-phosphate → phosphate + sphinganine  (endoplasmic reticulum)
   Genes: RHTO_04435
   Note: Included by getModelFromHomology